One subsystem of 1685.10 (emmamglass/ProbioticsAndWomensHealth), a genome-scale metabolic model of Bifidobacterium breve: 22 reactions and 22 genes.
The model file names no subsystems; reactions are grouped by the subsystem or pathway that their identifiers have in BiGG, VMH, KEGG or MetaCyc, so a group may be only a fragment of its pathway.
The model names genes by KEGG entries, such as palh:B1H58_14670. These are probably homologs, not this organism's own genes.

1. 4-(Glutamylamino)butanoate amidohydrolase, EC 3.5.1.94
   gamma-Glutamyl-GABA + H2O <-> GABA + L-Glutamate  (cytosol)
   Genes: palh:B1H58_14670

2. L-erythro-4-Hydroxyglutamate:2-oxoglutarate aminotransferase, EC 2.6.1.1, 2.6.1.23
   (2S,4R)-2-amino-4-hydroxypentanedioate + 2-Oxoglutarate <-> (2R)-2-hydroxy-4-oxopentanedioate + L-Glutamate  (cytosol)
   Genes: cya:CYA_0815 or bbv:HMPREF9228_1810 or bbv:HMPREF9228_0875

3. ATP-L-glutamate 5-phosphotransferase, EC 2.7.2.11
   ATP + L-Glutamate <-> ADP + L-Glutamyl 5-phosphate  (cytosol)
   Genes: bbre:B12L_1663

4. Glutamate-5-Semialdehyde Dehydrogenase, Glyoxysome, EC 1.2.1.41
   L-Glutamyl 5-phosphate + NADPH + H+ -> L-Glutamate5-semialdehyde + NADP + Phosphate  (cytosol)
   Genes: bbre:B12L_0639

5. Amino-Acid N-Acetyltransferase, EC 2.3.1.1
   Acetyl-CoA + L-Glutamate -> N-Acetyl-L-glutamate + CoA + H+  (cytosol)
   Genes: sall:SAZ_27995 or bbru:Bbr_0683 or rmr:Rmar_2578

6. 2-N-acetyl-L-ornithine:L-glutamate N-acetyltransferase, EC 2.3.1.35
   L-Glutamate + N-Acetylornithine <-> Ornithine + N-Acetyl-L-glutamate  (cytosol)
   Genes: bbru:Bbr_0683

7. Carbamoyl-phosphate:L-ornithine carbamoyltransferase, EC 2.1.3.3
   Ornithine + Carbamoylphosphate -> Citrulline + Phosphate + H+  (cytosol)
   Genes: bbv:HMPREF9228_1179

8. L-Ornithine Ammonia-Lyase (Cyclizing; L-Proline-Forming), EC 4.3.1.12
   Ornithine -> L-Proline + NH3  (cytosol)
   Genes: car:cauri_1343

9. 1-pyrroline-5-carboxylate reductase, EC 1.5.1.2
   L-Proline + NADP <-> 1-Pyrroline-5-carboxylate + NADPH + 2 H+  (cytosol)
   Genes: bbv:HMPREF9228_1036

10. 1-pyrroline-5-carboxylate reductase, EC 1.5.1.2
   NAD + L-Proline <-> NADH + 2 H+ + 1-Pyrroline-5-carboxylate  (cytosol)
   Genes: bbv:HMPREF9228_1036

11. Proline Racemase, EC 5.1.1.4
   L-Proline -> D-Proline  (cytosol)
   Genes: hdi:HDIA_0807

12. Ornithine Decarboxylase, EC 4.1.1.17
   Ornithine + H+ -> CO2 + Putrescine  (cytosol)
   Genes: nsh:GXM_10276

13. Acetyl-Coa:Putrescine N-Acetyltransferase, EC 2.3.1.57
   Putrescine + Acetyl-CoA -> N-Acetylputrescine + CoA + H+  (cytosol)
   Genes: lme:LEUM_0565 or nac:AQV86_03820 or bli:BL00579

14. ACETYLGLUTKIN-RXN, EC 2.7.2.8
   ATP + N-Acetyl-L-glutamate <-> ADP + n-acetylglutamyl-phosphate  (cytosol)
   Genes: bbrc:B7019_0657

15. N-Acetyl-G-Glutamyl-Phosphate Reductase, Irreversible, Mitochondrial, EC 1.2.1.38
   n-acetylglutamyl-phosphate + NADPH + H+ <-> 2-Acetamido-5-oxopentanoate + NADP + Phosphate  (cytosol)
   Genes: bbrv:B689b_0693

16. 2-N-acetyl-L-ornithine:2-oxoglutarate 5-aminotransferase, EC 2.6.1.11
   N-Acetylornithine + 2-Oxoglutarate <-> L-Glutamate + 2-Acetamido-5-oxopentanoate  (cytosol)
   Genes: bbrc:B7019_0658

17. 4-Aminobutyraldehyde:NAD+ oxidoreductase, EC 1.2.1.3
   4-Aminobutanal + H2O + NADP <-> NADPH + 2 H+ + GABA  (cytosol)
   Genes: bbrv:B689b_0577

18. 1-pyrroline dehydrogenase, EC 1.2.1.-, 1.2.1.19, 1.2.1.3
   H2O + NAD + 4-Aminobutanal <-> NADH + 2 H+ + GABA  (cytosol)
   Genes: bbrv:B689b_0577

19. 4-Guanidinobutanamide amidohydrolase, EC 3.5.1.4
   4-Guanidinobutanamide + H2O -> 4-Guanidinobutanoate + NH3  (cytosol)
   Genes: lagg:B0E33_10030

20. HPROa, EC 1.5.1.2
   trans-4-Hydroxy-L-proline + NAD <-> 3-Hydroxy-L-1-pyrroline-5-carboxylate + NADH + 2 H+  (cytosol)
   Genes: bbv:HMPREF9228_1036

21. L-hydroxyproline dehydrogenase (NADP), EC 1.5.1.2
   NADP + trans-4-Hydroxy-L-proline <-> NADPH + 2 H+ + 3-Hydroxy-L-1-pyrroline-5-carboxylate  (cytosol)
   Genes: bbv:HMPREF9228_1036

22. N4-Acetylaminobutanal:NAD+ oxidoreductase, EC 1.2.1.3
   N4-Acetylaminobutanal + H2O + NAD <-> 4-Acetamidobutanoate + NADH + 2 H+  (cytosol)
   Genes: bbrv:B689b_0577

Subsystem: Arginine and proline metabolism